# Carbon fixation in photosynthetic organisms - Candidatus Karelsulcia muelleri ML
KEGG pathway smum00710
Organism: Candidatus Karelsulcia muelleri ML (Prokaryotes > Bacteria > Bacteroidota > Karelsulcia)
Projected from a reference pathway through KEGG orthologs, so not all of it need apply to this organism.
Only part of this genome's gene assignments is listed here.
Class: Metabolism > Energy metabolism

[Reactions]
3-Phospho-D-glyceroyl phosphate => D-Glyceraldehyde 3-phosphate. D-Glyceraldehyde 3-phosphate + Orthophosphate + NAD+ <=> 3-Phospho-D-glyceroyl phosphate + NADH + H+ (R01061, EC 1.2.1.12). Catalysed by glyceraldehyde 3-phosphate dehydrogenase (phosphorylating): gapA (SMML_v1c01830).
